Biosynthesis of nucleotide sugars - Leadbettera azotonutricia
KEGG pathway taz01250
Organism: Leadbettera azotonutricia (Prokaryotes > Bacteria > Spirochaetota > Leadbettera)
Projected from a reference pathway through KEGG orthologs, so not all of it need apply to this organism.
Class: Pathway map

dTDP-L-Rha biosynthesis, Glc-1P => dTDP-L-Rha (module M00793, complete in this genome)
(1) D-Glucose 1-phosphate => dTDP-glucose. dTTP + D-Glucose 1-phosphate <=> Diphosphate + dTDP-glucose (R02328, EC 2.7.7.24). Catalysed by glucose-1-phosphate thymidylyltransferase: rfbA (TREAZ_3038).
(2) dTDP-glucose => dTDP-4-oxo-6-deoxy-D-glucose. dTDP-glucose <=> dTDP-4-oxo-6-deoxy-D-glucose + H2O (R06513, EC 4.2.1.46). Catalysed by dTDP-glucose 4,6-dehydratase: rfbB (TREAZ_3041).
(3) dTDP-4-oxo-6-deoxy-D-glucose <=> dTDP-4-dehydro-beta-L-rhamnose (R06514, EC 5.1.3.13). Catalysed by dTDP-4-dehydrorhamnose 3,5-epimerase: rfbC (TREAZ_3039).
(4) dTDP-4-dehydro-beta-L-rhamnose => dTDP-L-rhamnose. dTDP-L-rhamnose + NADP+ <=> dTDP-4-dehydro-beta-L-rhamnose + NADPH + H+ (R02777, EC 1.1.1.133). Catalysed by dTDP-4-dehydrorhamnose reductase: rfbD (TREAZ_3040).

GDP-Man biosynthesis, Man => GDP-Man (module M01015, complete in this genome)
(1) D-Mannose => D-Mannose 6-phosphate. ATP + D-Mannose <=> ADP + D-Mannose 6-phosphate (R01326, EC 2.7.1.1). Catalysed by hexokinase: TREAZ_1115.
(2) D-Mannose 6-phosphate <=> D-Mannose 1-phosphate (R01818, EC 5.4.2.8). Catalysed by mannose-1-phosphate guanylyltransferase / phosphomannomutase: TREAZ_0676.
(3) D-Mannose 1-phosphate => GDP-mannose. GTP + D-Mannose 1-phosphate <=> Diphosphate + GDP-mannose (R00885, EC 2.7.7.13). Catalysed by mannose-1-phosphate guanylyltransferase: TREAZ_3149; mannose-1-phosphate guanylyltransferase / phosphomannomutase: TREAZ_0676.

UDP-MurNAc biosynthesis, Fru-6P => UDP-MurNAc (module M00995, partly present)
(1) D-Fructose 6-phosphate => D-Glucosamine 6-phosphate. L-Glutamine + D-Fructose 6-phosphate <=> L-Glutamate + D-Glucosamine 6-phosphate (R00768, EC 2.6.1.16). Catalysed by glutamine---fructose-6-phosphate transaminase (isomerizing): glmS (TREAZ_1628).
(2) D-Glucosamine 6-phosphate => alpha-D-Glucosamine 1-phosphate. Reaction R02060. No gene is listed for this step.
(3) alpha-D-Glucosamine 1-phosphate => N-Acetyl-alpha-D-glucosamine 1-phosphate. Reaction R05332. No gene is listed for this step.
(4) N-Acetyl-alpha-D-glucosamine 1-phosphate => UDP-N-acetyl-alpha-D-glucosamine. Reaction R00416. No gene is listed for this step.
(5) UDP-N-acetyl-alpha-D-glucosamine => UDP-N-acetyl-3-(1-carboxyvinyl)-D-glucosamine. Phosphoenolpyruvate + UDP-N-acetyl-alpha-D-glucosamine <=> UDP-N-acetyl-3-(1-carboxyvinyl)-D-glucosamine + Orthophosphate (R00660, EC 2.5.1.7). Catalysed by UDP-N-acetylglucosamine 1-carboxyvinyltransferase: murA (TREAZ_1750).
(6) UDP-N-acetyl-3-(1-carboxyvinyl)-D-glucosamine => UDP-N-acetylmuramate. UDP-N-acetylmuramate + NAD+ <=> UDP-N-acetyl-3-(1-carboxyvinyl)-D-glucosamine + NADH + H+ (R03191, EC 1.3.1.98). Catalysed by UDP-N-acetylmuramate dehydrogenase: murB (TREAZ_0768). Alternatively: UDP-N-acetylmuramate + NADP+ <=> UDP-N-acetyl-3-(1-carboxyvinyl)-D-glucosamine + NADPH + H+ (R03192, EC 1.3.1.98). Catalysed by UDP-N-acetylmuramate dehydrogenase: murB.

UDP-Glc biosynthesis, Glc => UDP-Glc (module M00549, partly present)
(1) alpha-D-Glucose => alpha-D-Glucose 6-phosphate. ATP + alpha-D-Glucose <=> ADP + alpha-D-Glucose 6-phosphate (R01786, EC 2.7.1.1, 2.7.1.2). Catalysed by hexokinase: TREAZ_1115; glucokinase: TREAZ_2753.
(2) alpha-D-Glucose 6-phosphate => D-Glucose 1-phosphate. D-Glucose 1-phosphate <=> alpha-D-Glucose 6-phosphate (R00959, EC 5.4.2.2). Catalysed by phosphoglucomutase: TREAZ_0938.
(3) D-Glucose 1-phosphate => UDP-glucose. Reaction R00289. No gene is listed for this step.

GDP-DDmanHep biosynthesis, sedoheptulose-7P => GDP-DDmanHep (module M01028, partly present)
(1) Sedoheptulose 7-phosphate <=> D-glycero-alpha-D-manno-Heptose 7-phosphate (R09769, EC 5.3.1.28). Catalysed by D-sedoheptulose 7-phosphate isomerase: TREAZ_1016, TREAZ_2754.
(2) D-glycero-alpha-D-manno-Heptose 7-phosphate => D-glycero-alpha-D-manno-Heptose 1,7-bisphosphate. D-glycero-alpha-D-manno-Heptose 7-phosphate + ATP <=> D-glycero-alpha-D-manno-Heptose 1,7-bisphosphate + ADP (R09770, EC 2.7.1.168). Catalysed by D-glycero-alpha-D-manno-heptose-7-phosphate kinase: TREAZ_0677.
(3) D-glycero-alpha-D-manno-Heptose 1,7-bisphosphate => D-glycero-alpha-D-manno-Heptose 1-phosphate. Reaction R09771. No gene is listed for this step.
(4) D-glycero-alpha-D-manno-Heptose 1-phosphate => GDP-D-glycero-alpha-D-manno-heptose. Reaction R09772. No gene is listed for this step.

CDP-Abe biosynthesis, Glc-1P => CDP-Abe (module M01030, partly present)
(1) D-Glucose 1-phosphate => CDP-glucose. CTP + D-Glucose 1-phosphate <=> Diphosphate + CDP-glucose (R00956, EC 2.7.7.33). Catalysed by glucose-1-phosphate cytidylyltransferase: rfbF (TREAZ_3053).
(2) CDP-glucose => CDP-4-dehydro-6-deoxy-D-glucose. CDP-glucose <=> CDP-4-dehydro-6-deoxy-D-glucose + H2O (R02426, EC 4.2.1.45). Catalysed by CDP-glucose 4,6-dehydratase: rfbG (TREAZ_3055).
(3) CDP-4-dehydro-6-deoxy-D-glucose => CDP-4-dehydro-3,6-dideoxy-D-glucose. Reaction R03391 or R03392. No gene is listed for this step.
(4) CDP-4-dehydro-3,6-dideoxy-D-glucose => CDP-abequose. Reaction R08711. No gene is listed for this step.

Further reactions
* Sedoheptulose 7-phosphate <=> D-glycero-beta-D-manno-Heptose 7-phosphate (R05645, EC 5.3.1.28). Catalysed by D-sedoheptulose 7-phosphate isomerase: TREAZ_1016, TREAZ_2754.
* D-Fructose 6-phosphate <=> D-Mannose 6-phosphate. D-Mannose 6-phosphate <=> D-Fructose 6-phosphate (R00772, EC 5.3.1.8). Catalysed by mannose-6-phosphate isomerase: manA (TREAZ_0923).
* UDP-glucose => UDP-glucuronate. UDP-glucose + H2O + 2 NAD+ <=> UDP-glucuronate + 2 NADH + 2 H+ (R00286, EC 1.1.1.22). Catalysed by UDPglucose 6-dehydrogenase: TREAZ_0668.
* alpha-D-Galactose => alpha-D-Galactose 1-phosphate. ATP + alpha-D-Galactose <=> ADP + alpha-D-Galactose 1-phosphate (R01092, EC 2.7.1.6). Catalysed by galactokinase: TREAZ_0453, TREAZ_2731.
* UDP-glucose <=> UDP-alpha-D-galactose (R00291, EC 5.1.3.2). Catalysed by UDP-glucose 4-epimerase: TREAZ_0678, galE (TREAZ_1406).
* D-Glucose 1-phosphate => ADP-glucose. ATP + D-Glucose 1-phosphate <=> Diphosphate + ADP-glucose (R00948, EC 2.7.7.27). Catalysed by glucose-1-phosphate adenylyltransferase: glgC (TREAZ_0762).
* alpha-D-Glucose 6-phosphate <=> D-Fructose 6-phosphate (R13199, EC 5.3.1.9). Catalysed by glucose-6-phosphate isomerase: pgi (TREAZ_0975).
* D-Fructose => D-Fructose 6-phosphate. ATP + D-Fructose <=> ADP + D-Fructose 6-phosphate (R00760, EC 2.7.1.1, 2.7.1.4). Catalysed by hexokinase: TREAZ_1115; fructokinase: TREAZ_3106.
* D-Glucosamine => D-Glucosamine 6-phosphate. ATP + D-Glucosamine <=> ADP + D-Glucosamine 6-phosphate (R01961, EC 2.7.1.1). Catalysed by hexokinase: TREAZ_1115.

Modules complete in this genome
* dTDP-L-Rha biosynthesis, Glc-1P => dTDP-L-Rha (M00793)
* GDP-Man biosynthesis, Man => GDP-Man (M01015)
* GDP-Man biosynthesis, Fru-6P => GDP-Man (M01000)
